One subsystem of TRUNC_050 (petemeng/metagenomics-best-practices), a genome-scale metabolic model of an organism or community that the file does not name: 3 reactions and 2 genes.

- MTTL + O-Acetyl-L-homoserine → H+ + L-Methionine + Acetate in the cytosol. O-acetyl-L-homoserine:methanethiol 3-amino-3-carboxypropyltransferase (EC 2.5.1.49), encoded by TRUNC_050__k141_21507_10.
- O-Acetyl-L-homoserine + H2S → Homocysteine + Acetate in the cytosol. O-acetyl-L-homoserine:hydrogen sulfide S-(3-amino-3-carboxypropyl)transferase (EC 2.5.1.49), encoded by TRUNC_050__k141_21507_10.
- O-Acetyl-L-serine + H2S2O3 + trdrd → H+ + Acetate + L-Cysteine + Sulfite + trdox in the cytosol. O3-acetyl-L-serine:thiosulfate 2-amino-2-carboxyethyltransferase (reducing, L-cysteine-forming) (EC 2.5.1.47), encoded by TRUNC_050__k141_21507_10 or TRUNC_050__k141_50134_80.

Subsystem: L-homocysteine biosynthesis